SRR9220557.asm1 (Gibbons-Lab/2021_microbiome_course_data): Glyoxylate Metabolism
Organism: an organism or community that the file does not name
4 reactions and 3 genes.
The model file names no subsystems; reactions are grouped by the subsystem or pathway that their identifiers have in BiGG, VMH, KEGG or MetaCyc, so a group may be only a fragment of its pathway.

reaction | equation | compartment | EC | gene rule | PMID
DHGLYH: Dehydroglycine Hydratase | Dehydroglycine + H2O + H+ -> Glyoxylate + Ammonium | cytosol | - | none (spontaneous) | -
GLXCL: Glyoxalate carboligase | 2 Glyoxylate + H+ -> 2-Hydroxy-3-oxopropanoate + CO2 | cytosol | 4.1.1.47 | k141_12_123 | -
GLYCLTDy: Glycolate dehydrogenase (NADP) | Glyoxylate + H+ + NADPH -> Glycolate + NADP+ | cytosol | 1.1.1.79 | k141_14_565 | -
GLYCK: Glycerate kinase | ATP + (R)-Glycerate -> 3-Phospho-D-glycerate + ADP + H+ | cytosol | 2.7.1.31 | k141_8_38 | -